One subsystem of reduced_model_S28 (LewisLabUCSD/iCHO3K), a genome-scale metabolic model of an organism or community that the file does not name: 229 reactions.

Boundary reactions, extracellular space, both ways: cholesteryl docosahexanoate, cholesterol-ester (22:6, delta 4,7,10,13,16,19); 11-deoxycortisol; 11-deoxycorticosterone; 17alpha-hydroxypregnenolone; 1-alpha,25-dihydroxyvitamin d3; 3,4-dihydroxyphenylethanol; 5-hydroxyindoleacetate; 7-ketolithocholate; 5alpha-pregnane-3,20-dione; 2-methoxyestrone; 2-methoxyestradiol-17beta; 17alpha-hydroxypregnenolone sulfate; 11-Dehydro-thromboxane B2; 5alpha-androstane-3alpha,17beta-diol; allopregnanolone; 7,8-dihydrobiopterin; 5,15-dihete; dopamine-3-o-glucuronide; dopamine-4-o-glucuronide; 16alpha-hydroxydehydroepiandrosterone; 5-s-cysteinylglycine dopa; glutarate; ldl (low-density lipoprotein); ldl-remnant (low-density lipoprotein); homovanillate; n,n-diethylglycine; n-acetylneuraminate; n-acetylneuraminosyl-d-galactosyl-n-acetyl-d-galactosaminyl-(n-acetylneuraminosyl)-d-galactosyl-d-glucosylceramide dianion; gd2; gm1b; keto-phenylpyruvate; pregnenolone; 5beta-cholestane-3alpha,7alpha,26-triol; lidocaine; 2,6-dimethylaniline; 10-formyltetrahydrofolate; 10-formyltetrahydrofolate-[glu](7); 1 methylnicotinamide c7h9n2o; 2 hydroxybutyrate c4h7o3; 2-hydroxyphenylacetate; 3,4-dihydroxyphenylethyleneglycol; 3,4-dihydroxy-l-phenylalanine; L-Dopa; 3',5'-cyclic gmp; 3-methylimidazoleacetic acid; 4-aminobutanoate; 4-aminobutanal; 4hdebrisoquine c; 4-hydroxyphenylacetate; trans 4 hydroxy l proline c5h9no3; 4-methylpentanal; 4mtolbutamide c; 5-formyltetrahydrofolate; 5-methyltetrahydrofolate; heptaglutamyl folate (dhf); heptaglutamyl folate (thf); Acetone; n-acetyl-d-glucosamine; 1-alkyl 2-lysoglycerol 3-phosphocholine; beta-alanine; d-alanyl-d-alanine; aldstrn c; anthranilate; antipyrene c; aquacob(iii)alamin; l-arabinose; d-aspartate(1-); (r)-3-hydroxybutanoate; bilirubin beta-diglucuronide; biocyt c; biotin; beta-tocopherol; (5z,9e,14z)-(8xi,11r,12s)-11,12-epoxy-8-hydroxyicosa-5,9,14-trienoate; camp c10h11n5o6p; alpha-Cehc; gama-carboxyethyl-hydroxychroman; spermine dialdehyde; spermidine dialdehyde; alpha-cehc-glucuronide; gama-cehc-glucuronide; cmp c9h12n3o8p; carbon monoxide; coumarin; 2h-1-benzopyran-2-one; coproporphyrinogen i; creatine cytosol; cervonic acid, c22:6 n-3; cytosine; chondroitin sulfate e (galnac4,6dis-glca) proteoglycan; hydrogen cyanide; deoxycytidine; debrisoquine c; dgmp c10h12n5o7p; deoxyguanosine; dgtp c10h12n5o13p3; dihydroxyacetone; dihydroxyacetone phosphate; 7,8-dihydrofolate; digalactosylceramidesulfate; dmantipyrine c; 2,6 dimethylheptanoyl carnitine; deoxyuridine; ebastine c; hydroxylated ebastine; 17beta-estradiol 3-glucosiduronic acid; ethanol; fmn c17h19n4o9p; (gal)4 (glc)1 (glcnac)3 (lfuc)3 (cer)1 (13 - 14); gal-glcnac-gal globoside; (gal)4 (glc)1 (glcnac)2 (lfuc)1 (cer)1 (14); galactitol; d-glucosamine; d-glucuronate; 5 l glutamyl l alanine c8h13n2o5; glycine betaine; (s)-glycerate; glycylglycine c4h8n2o3; glycylleucine; glycylproline; glycylsarcosine; oxidized glutathione; gtp c10h12n5o14p3; guanine; hyaluronan; apoa1; chitobiose; 3-keto-beta-d-galactose; lactose-6p; galactosylglycerol; 3-ketolactose; uroporphyrinogen i(8-); gm4-pool; gm2-pool; gm1-pool; thromboxane-b2; ursodeoxycholate; tauroursodeoxycholate; prostaglandin a2; prostaglandin e3; umbelliferone; 7-hydroxy-2h-1-benzopyran-2-one; l-histidine; hypoxanthine; iodide; l-iduronate; idp c10h11n4o11p2; l-isoleucine; imp c10h11n4o8p; indole 3 acetate c10h8no2; keratan sulfate i; (r)-lactate; l-cystine; leukotriene b4(1-).

Boundary reactions, extracellular space, both ways: leukotriene c4 er; leucylleucine; limnen c; Linoleic Acid; maltotriose c18h32o16; d-mannose; l-methionine; n-acetyl-beta-d-glucosaminyl-1,2-alpha-d-mannosyl-1,3-(n-acetyl-beta-d-glucosaminyl-1,2-alpha-d-mannosyl-1,6)-(n-acetyl-beta-d-glucosaminyl-1,4)-beta-d-mannosyl-1,4-n-acetyl-beta-d-glucosaminyl-r; nicotinamide; naphthalene; o2; 9-o-acetylated gd3; 9-o-acetylated gt3; hydroxide ion ho; naphthalene epoxide; oxalate; 1-alkyl 2-acteylglycerol 3-phosphocholine; peptidyl-l-lysine; perillyl alcohol; phenylacetylglycine; phytanic acid; l-prolinylglycine; prostaglandin-b1; 5-phospho-alpha-d-ribose 1-diphosphate; ubiquinone-10; all-trans-retinol; retinoate; d-ribose; riboflavin c17h20n4o6; de-fuc form of pa6; (s)-3-sulfonatolactate(2-); spermidine; spermine c10h30n4; triglyceride; thiocyanate; thiamin monophosphate; thiamin triphosphate c12h16n4o10p3s; l-threonine; thymine c5h6n2o2; l-thyroxine; tolbutamide c; triiodothyronine; l-tryptophan; uracil; urate c5h4n4o3; Uridine 5'-triphosphate; l-valine; calciol; (+)-vitamin d3; omega hydroxy dodecanoate (n-c12:0); omega hydroxy tetradecanoate (n-c14:0); cholesterol ester; choline c5h14no; cholate c; 1-timnodnoyl-cholesterol, cholesterol-ester (20:5, delta 5,8,11,14,17); 1-gamma-linolenoyl-cholesterol, cholesterol-ester (18:3, delta 6, 9, 12); 17alpha-hydroxyprogesterone; 5alpha-androstane-3,17-dione; androst-4-ene-3,17-dione; n(1)-acetylspermidine; 2-hydroxyestradiol-17beta; 5-s-glutathionyl-dopamine; 21-hydroxyallopregnanolone; (+-)-5-hydroxy-6e,8z,11z,14z,17z-eicosapentaenoic acid; 18r-hydroxy-5z,8z,11z,14z,16e-eicosapentaenoic acid; n-acetyl-d-galactosamine; hdl (high-density lipoprotein); hdl-remnant (high-density lipoprotein); pregnenolone sulfate; 7z,10z-hexadecadienoic acid; 3-hydroxy butyryl carnitine; 3-hydroxydodecanoylcarnitine; 3-hydroxydecanoylcarnitine; 3-hydroxyhexadecanoylcarnitine; 3-hydroxy-tetradecanoyl carnitine; tiglyl carnitine; (e)-2-methylbut-2-enoyl carnitin; isovaleryl carnitine; (z,z,z)-7,10,13-hexadecatrienoic acid; trans-delta-2-heptadecanoic acid; trans,cis,cis-2,11,14-eicosatrienoic acid.

Subsystem: EXTRACELLULAR EXCHANGE